Nitrogen metabolism - Yersinia pestis Harbin35
KEGG pathway ypj00910
Organism: Yersinia pestis Harbin35 (Prokaryotes > Bacteria > Enterobacteria > Yersinia)
Projected from a reference pathway through KEGG orthologs, so not all of it need apply to this organism.
Class: Metabolism > Energy metabolism

The biological process of the nitrogen cycle is a complex interplay among different microorganisms catalyzing different reactions, where nitrogen is found in various oxidation states ranging from +5 in nitrate to -3 in ammonia. The core nitrogen cycle involves four reduction pathways and two oxidation pathways. Nitrogen fixation is the process of reducing atmospheric molecular nitrogen to ammonia, a biologically useful reduced form incorporated into amino acids and other vital compounds. The ability of fixing atmospheric nitrogen by the nitrogenase enzyme complex is present in restricted prokaryotes (diazotrophs). The other reduction pathways are assimilatory nitrate reduction and dissimilatory nitrate reduction both for conversion to ammonia, and denitrification. Denitrification is a respiration in which nitrate or nitrite is reduced as a terminal electron acceptor under low oxygen or anoxic conditions, producing gaseous nitrogen compounds (N2, NO and N2O) to the atmosphere. The two oxidation pathways are nitrification and anaerobic ammonium oxidation (anammox). Nitrification is the oxidation of ammonia (NH3) with oxygen into nitrite followed by the oxidation of nitrite into nitrate. The first step is performed by ammonia-oxidizing microorganisms (e.g., Nitrosomonas and Nitrosococcus) and the second step by nitrite-oxidizing microorganisms (e.g., Nitrobacter). Anammox is a biochemical process of oxidizing ammonium (NH4+) into dinitrogen gas (N2) using nitrite as an electron acceptor. It occurs in the anammoxosome, a membrane bound compartment inside the cytoplasm, of anammox bacteria (e.g., Planctomycetes).

Dissimilatory nitrate reduction, nitrate => ammonia (module M00530, complete in this genome)
1) Nitrate => Nitrite. Nitrite + Acceptor + H2O <=> Nitrate + Reduced acceptor (R00798, EC 1.7.99.-). Catalysed by nitrate reductase (cytochrome): napA (CH55_4032); nitrate reductase (cytochrome), electron transfer subunit: CH55_4033. Alternatively: 2 Ferrocytochrome + Nitrate <=> 2 Ferricytochrome + Nitrite + H2O (R03071, EC 1.9.6.1). Catalysed by nitrate reductase (cytochrome): napA.
2) Nitrite => Ammonia. Ammonia + 3 NAD+ + 2 H2O <=> Nitrite + 3 NADH + 3 H+ (R00787, EC 1.7.1.15). Catalysed by nitrite reductase (NADH) large subunit: nirB (CH55_2904); nitrite reductase (NADH) small subunit: nirD (CH55_2903).

Further reactions
* Ammonia => L-Glutamine. ATP + L-Glutamate + Ammonia <=> ADP + Orthophosphate + L-Glutamine (R00253, EC 6.3.1.2). Catalysed by glutamine synthetase: glnA (CH55_2431).
* L-Glutamate <=> Ammonia. L-Glutamate + NADP+ + H2O <=> 2-Oxoglutarate + Ammonia + NADPH + H+ (R00248, EC 1.4.1.13, 1.4.1.4). Catalysed by glutamate dehydrogenase (NADP+): gdhA (CH55_2651); glutamate synthase (NADPH) large chain: CH55_2467; glutamate synthase (NADPH) small chain: CH55_2468.
* L-Glutamine => L-Glutamate. 2 L-Glutamate + NADP+ <=> L-Glutamine + 2-Oxoglutarate + NADPH + H+ (R00114, EC 1.4.1.13). Catalysed by glutamate synthase (NADPH) large chain: CH55_2467; glutamate synthase (NADPH) small chain: CH55_2468.
* CO2 => HCO3-. HCO3- + H+ <=> CO2 + H2O (R10092, EC 4.2.1.1). Catalysed by carbonic anhydrase: can (CH55_1988), CH55_3721.
* Hydroxylamine => Ammonia. Ammonia + NAD+ + H2O <=> Hydroxylamine + NADH + H+ (R00143, EC 1.7.99.1). Catalysed by hydroxylamine reductase: hcp (CH55_1188).

Modules complete in this genome
* Dissimilatory nitrate reduction, nitrate => ammonia (M00530)
